One subsystem of 28118.6 (emmamglass/PATHGENN), a genome-scale metabolic model of Odoribacter splanchnicus: 7 reactions and 5 genes.
The model file names no subsystems; reactions are grouped by the subsystem or pathway that their identifiers have in BiGG, VMH, KEGG or MetaCyc, so a group may be only a fragment of its pathway.
Gene identifiers with a prefix, such as thc:TCCBUS3UF1_17280, appear to be sequence matches in KEGG and can belong to other species.

reaction | equation | compartment | EC | gene rule | PMID
4-carboxymethylenebut-2-en-4-olide lactonohydrolase | trans-4-Carboxymethylenebut-2-en-4-olide + H2O <-> Maleylacetate + H+ | cytosol | 3.1.1.45 | thc:TCCBUS3UF1_17280 or lgl:AO203_08880 or mem:Memar_0914 | -
4-Carboxymethylenebut-2-en-4-olide lactonohydrolase | 4-Carboxymethylenebut-2-en-4-olide + H2O <-> H+ + Maleylacetate | cytosol | 3.1.1.45 | thc:TCCBUS3UF1_17280 or lgl:AO203_08880 or mem:Memar_0914 | -
4-carboxymethylenebut-2-en-4-olide lactonohydrolase | 2,5-Dichloro-carboxymethylenebut-2-en-4-olide + H2O -> 2,5-Dichloro-4-oxohex-2-enedioate + H+ | cytosol | 3.1.1.45 | thc:TCCBUS3UF1_17280 or lgl:AO203_08880 or mem:Memar_0914 | -
2,3,5-trichlorodienelactone lactonohydrolase | 2,3,5-Trichlorodienelactone + H2O -> 2,3,5-Trichloromaleylacetate + H+ | cytosol | 3.1.1.45 | thc:TCCBUS3UF1_17280 or lgl:AO203_08880 or mem:Memar_0914 | -
Protoanemonin lactonohydrolase | Protoanemonin + H2O <-> cis-Acetylacrylate + H+ | cytosol | 3.1.1.45 | thc:TCCBUS3UF1_17280 or lgl:AO203_08880 or mem:Memar_0914 | -
Chloroacetic acid halidohydrolase | Chloroacetic acid + H2O <-> Cl- + H+ + Glycolate | cytosol | 3.8.1.2, 3.8.1.3 | pep:AQ505_19915 | -
rxn03706 | 4-Chlorocatechol + O2 -> 5-Chloro-2-hydroxymuconic semialdehyde + H+ | cytosol | 1.13.11.2 | sdj:NCTC13534_00262 | -

Genes: thc:TCCBUS3UF1_17280, lgl:AO203_08880, mem:Memar_0914, pep:AQ505_19915, sdj:NCTC13534_00262

Subsystem: Chlorocyclohexane and chlorobenzene degradation